Ascorbate and aldarate metabolism in Shewanella loihica (strain ATCC BAA-1088 / PV-4)
Subsystem of Path2Models BMID000000140470, a genome-scale metabolic model of Shewanella loihica (strain ATCC BAA-1088 / PV-4). It holds 2 reactions and 2 genes.
The model assigns no subsystems; reactions are grouped by the KEGG pathway of their KEGG reaction, so a group may be only a fragment of its pathway. Arrows are two-way because the pipeline did not curate directions.

1. 2,5-dioxopentanoate:NADP+ 5-oxidoreductase, EC 1.2.1.-, 1.2.1.26, 1.2.1.3
   H2O + NADP(+) + 2,5-dioxopentanoate ⇌ 2 H(+) + 2-oxoglutarate + NADPH  (intracellular)
   Genes: Shew_3574 or MetaCyc_GHQJ_3278_MONOMER

2. D-Glucuronolactone:NAD+ oxidoreductase, EC 1.2.1.3
   3 H(+) + NADH(2-) + D-glucarate ⇌ D-glucurono-6,3-lactone + 2 H2O + NAD(+)  (intracellular)
   Genes: Shew_3574